One subsystem of Unified Creole Potato Metabolic Model (oquinterol/GEMs-Phureja-Creole), a genome-scale metabolic model of an organism or community that the file does not name: 4 reactions and 4 genes.
The model file names no subsystems; reactions are grouped by the subsystem or pathway that their identifiers have in BiGG, VMH, KEGG or MetaCyc, so a group may be only a fragment of its pathway.

1. RXN-9241, EC 1.14.3.-
   O2 + 2 H+ + 2-methoxy-6-(all-trans-nonaprenyl)phenol <=> H2O + 2-methoxy-6-all trans-nonaprenyl-1,4-benzoquinol  (m0)

2. RXN-9242, EC 2.1.1.201
   S-Adenosyl-L-methionine + 2-methoxy-6-all trans-nonaprenyl-1,4-benzoquinol <=> S-Adenosyl-homocysteine + H+ + 2-methoxy-3-methyl-6-all-trans-nonaprenyl-1,4-benzoquinol  (m0)
   Genes: g201429.t1 or g21760.t1

3. 2-octaprenyl-3-methyl-5-hydroxy-6-methoxy-1,4-benzoquinone methyltransferase, EC 2.1.1.64
   S-Adenosyl-L-methionine + 3-demethylubiquinol-9 <=> S-Adenosyl-homocysteine + H+ + 2,3-dimethoxy-5-methyl-6-[(2E,6E,10E,14E,18E,22E,26E,30E)-3,7,11,15,19,23,27,31,35-nonamethylhexatriaconta-2,6,10,14,18,22,26,30,34-nonaen-1-yl]benzene-1,4-diol  (m0)
   Genes: g117545.t1 or g118833.t1

4. RXN-9243, EC 1.14.-.-
   NADH + O2 + H+ + 2-methoxy-3-methyl-6-all-trans-nonaprenyl-1,4-benzoquinol <=> H2O + NAD + 3-demethylubiquinol-9  (m0)

Genes: g117545.t1, g118833.t1, g201429.t1, g21760.t1

Subsystem: ubiquinol-9 biosynthesis (prokaryotic)